Lysine biosynthesis in Chlamydia trachomatis (strain D/UW-3/Cx)
Subsystem of Path2Models BMID000000140758, a genome-scale metabolic model of Chlamydia trachomatis (strain D/UW-3/Cx). It holds 12 reactions and 16 genes.
The model assigns no subsystems; reactions are grouped by the KEGG pathway of their KEGG reaction, so a group may be only a fragment of its pathway. Arrows are two-way because the pipeline did not curate directions.

1. ATP:L-aspartate 4-phosphotransferase (MNXR861_i), EC 2.7.2.4
   ATP + L-aspartate(1-) ⇌ 4-phosphonato-L-aspartic acid(2-) + ADP  (intracellular)
   Genes: CT362 or MetaCyc_GJU4_383_MONOMER or MetaCyc_GJU4_713_MONOMER

2. L-Aspartate-4-semialdehyde:NADP+ oxidoreductase (phosphorylating) (MNXR832_i), EC 1.2.1.11
   H(+) + 4-phosphonato-L-aspartic acid(2-) + NADPH ⇌ L-aspartate 4-semialdehyde + NADP(+) + phosphate  (intracellular)
   Genes: CT363 or MetaCyc_GJU4_384_MONOMER

3. L-aspartate-4-semialdehyde hydro-lyase [adding pyruvate and cyclizing; (2S,4S)-4-hydroxy-2,3,4,5-tetrahydrodipicolinate-forming] (MNXR61396_i), EC 4.3.3.-, 4.3.3.7
   pyruvate + L-aspartate 4-semialdehyde ⇌ H(+) + H2O + (4S)-4-hydroxy-2,3,4,5-tetrahydro-(2S)-dipicolinate  (intracellular)
   Genes: CT361 or MetaCyc_GJU4_382_MONOMER

4. L-homoserine:NADP+ oxidoreductase (MNXR3045_i), EC 1.1.1.3
   H(+) + L-aspartate 4-semialdehyde + NADPH ⇌ L-homoserine zwitterion + NADP(+)  (intracellular)
   Genes: MetaCyc_GJU4_383_MONOMER

5. 2,3,4,5-Tetrahydrodipicolinate:NADP+ oxidoreductase (MNXR1556_i), EC 1.3.1.26
   H(+) + NADPH + (S)-2,3-dihydrodipicolinate ⇌ (S)-2,3,4,5-tetrahydrodipicolinate(2-) + NADP(+)  (intracellular)
   Genes: CT364

6. LL-2,6-diaminoheptanedioate:2-oxoglutarate aminotransferase (MNXR33992_i), EC 2.6.1.83
   H(+) + H2O + (S)-2,3,4,5-tetrahydrodipicolinate(2-) + L-glutamate ⇌ 2-oxoglutarate + (2S,6S)-2,6-diaminopimelic acid dizwitterion  (intracellular)
   Genes: CT390 or MetaCyc_GJU4_412_MONOMER

7. LL-2,6-Diaminoheptanedioate 2-epimerase (MNXR1432_i), EC 5.1.1.7
   (2S,6S)-2,6-diaminopimelic acid dizwitterion ⇌ meso-2,6-diaminopimelic acid dizwitterion  (intracellular)
   Genes: CT430 or MetaCyc_GJU4_456_MONOMER

8. UDP-N-acetylmuramoyl-L-alanyl-D-glutamate:(L)-meso-2,6-diaminoheptanedioate gamma-ligase (ADP-forming) (MNXR5186_i), EC 6.3.2.13
   H(+) + UDP-N-acetylmuramoyl-L-alanyl-D-gamma-glutamyl-meso-2,6-diaminoheptanedioate(4-) + ADP + phosphate ⇌ ATP + meso-2,6-diaminopimelic acid dizwitterion + UDP-N-acetylmuramoyl-L-alanyl-D-glutamate(4-)  (intracellular)
   Genes: CT269 or MetaCyc_GJU4_283_MONOMER

9. meso-2,6-diaminoheptanedioate carboxy-lyase (L-lysine-forming) (MNXR1430_i), EC 4.1.1.20
   H(+) + meso-2,6-diaminopimelic acid dizwitterion ⇌ CO(2) + L-lysinium(1+)  (intracellular)

10. 2,3,4,5-Tetrahydrodipicolinate:NAD+ oxidoreductase (MNXR15595_i), EC 1.3.1.26
   H(+) + NADH(2-) + (S)-2,3-dihydrodipicolinate ⇌ (S)-2,3,4,5-tetrahydrodipicolinate(2-) + NAD(+)  (intracellular)
   Genes: CT364

11. R04336 (MNXR15641_i), EC 3.5.99.-
   H(+) + H2O + (S)-2,3,4,5-tetrahydrodipicolinate(2-) ⇌ (S)-2-amino-6-oxopimelate  (intracellular)

12. UDP-N-acetylmuramoyl-L-alanyl-D-glutamyl-meso-2,6-diaminoheptanedioate:D-alanyl-D-alanine ligase(ADP-forming) (MNXR5251_i), EC 6.3.2.10, 6.3.2.15
   H(+) + UDP-N-acetylmuramoyl-L-alanyl-D-glutamyl-6-carboxy-L-lysyl-D-alanyl-D-alanine + ADP + phosphate ⇌ UDP-N-acetylmuramoyl-L-alanyl-D-gamma-glutamyl-meso-2,6-diaminoheptanedioate(4-) + ATP + D-alanyl-D-alanine  (intracellular)
   Genes: CT756 or MetaCyc_GJU4_805_MONOMER

Genes: CT362, MetaCyc_GJU4_383_MONOMER, MetaCyc_GJU4_713_MONOMER, CT363, MetaCyc_GJU4_384_MONOMER, CT390, MetaCyc_GJU4_412_MONOMER, CT756, MetaCyc_GJU4_805_MONOMER, CT361, MetaCyc_GJU4_382_MONOMER, CT364, CT430, MetaCyc_GJU4_456_MONOMER, CT269, MetaCyc_GJU4_283_MONOMER